One subsystem of Path2Models BMID000000141831, a genome-scale metabolic model of Saccharophagus degradans (strain 2-40 / ATCC 43961 / DSM 17024): 2 reactions and 2 genes.
The model assigns no subsystems; reactions are grouped by the KEGG pathway of their KEGG reaction, so a group may be only a fragment of its pathway. Arrows are two-way because the pipeline did not curate directions.

reaction | equation | compartment | EC | gene rule | PMID
(S)-3-hydroxyacyl-CoA:NAD+ oxidoreductase | H(+) + NADH(2-) + 3-oxoadipyl-CoA(5-) ⇌ 3-hydroxyadipyl-CoA + NAD(+) | intracellular | 1.1.1.157, 1.1.1.35 | fadB [Sde_1605] or MetaCyc_GI2M_1631_MONOMER | -
(3S)-3-hydroxyacyl-CoA hydro-lyase | H2O + 2,3-didehydroadipoyl-CoA ⇌ 3-hydroxyadipyl-CoA | intracellular | 4.2.1.17 | fadB [Sde_1605] | -

Genes: fadB, MetaCyc_GI2M_1631_MONOMER

Subsystem: Caprolactam degradation